iPfu, Genome-scale metabolic model of Pyrococcus furiosus Strain DSM 3638 (zhanglab/GEM-iPfu): "Amino sugar and nucleotide sugar metabolism"
Organism: an organism or community that the file does not name
6 reactions and 6 genes.

reaction | equation | compartment | EC | gene rule | PMID
R00885: GTP:alpha-D-mannose-1-phosphate guanylyltransferase | GTP + D-Mannose 1-phosphate → Diphosphate + GDP-D-mannose | cytosol | 2.7.7.13 | PF0589 | 26290359
R01384: UDP-D-glucuronate carboxy-lyase (UDP-D-xylose-forming) | UDP-D-glucuronate ⇌ CO2 + UDP-D-xylose | cytosol | 4.1.1.35 | PF1357 | -
R01819_zws: D-mannose-6-phosphate aldose-ketose-isomerase, Phosphomannose isomerase (PMI) | D-Mannose 6-phosphate ⇌ D-Fructose 6-phosphate (F6P) | cytosol | 5.3.1.8 | PF0589 | 26290359
R02060: D-Glucosamine 1-phosphate 1,6-phosphomutase | D-Glucosamine 1-phosphate ⇌ D-Glucosamine 6-phosphate | cytosol | 5.4.2.10 | PF0861 or PF0588 | -
R05332: Acetyl-CoA:D-glucosamine-1-phosphate N-acetyltransferase | Acetyl-CoA (AcCoA) + D-Glucosamine 1-phosphate ⇌ Coenzyme A (CoA) + N-Acetyl-D-glucosamine 1-phosphate | cytosol | 2.3.1.157 | PF0235 | -
R10460: GDP-4-amino-4,6-dideoxy-alpha-D-mannose:2-oxoglutarate aminotransferase | 2-Oxoglutarate (Akg) + GDP-4-amino-4,6-dideoxy-alpha-D-mannose ⇌ L-Glutamic acid (Glu-L) + GDP-4-dehydro-6-deoxy-D-mannose | cytosol | 2.6.1.102 | PF0767 | -